CP012831 (sDiegoMart/coralme): Membrane Lipid Metabolism
Organism: an organism or community that the file does not name
40 reactions and 26 genes.
The model file names no subsystems; reactions are grouped by the subsystem or pathway that their identifiers have in BiGG, VMH, KEGG or MetaCyc, so a group may be only a fragment of its pathway.

reaction | equation | compartment | EC | gene rule | PMID
Acyl-CoA dehydrogenase (hexanoyl-CoA) | FAD + Hexanoyl-CoA (n-C6:0CoA) ⇌ FADH2 + Trans-Hex-2-enoyl-CoA | cytosol | 1.3.99.3, 1.3.8.1, 1.3.99.- | G_PA14_31540 or G_PA14_27730 or G_PA14_66350 | -
3-hydroxyacyl-CoA dehydratase (3-hydroxyhexanoyl-CoA) | (S)-3-Hydroxyhexanoyl-CoA ⇌ H2O + Trans-Hex-2-enoyl-CoA | cytosol | 4.2.1.17, 4.2.1.74, 1.1.1.35, 5.1.2.3, 5.3.3.8 | G_PA14_25080 or G_PA14_68530 or G_PA14_42080 or G_PA14_41950 or G_PA14_56250 | -
Acyl-CoA dehydrogenase (octanoyl-CoA) | FAD + Octanoyl-CoA (n-C8:0CoA) ⇌ FADH2 + Trans-Oct-2-enoyl-CoA | cytosol | 1.3.3.6, 1.3.8.7, 1.3.8.8, 1.3.99.-, 1.3.99.3 | G_PA14_27730 | -
3-hydroxyacyl-CoA dehydratase (3-hydroxyoctanoyl-CoA) | (S)-3-Hydroxyoctanoyl-CoA ⇌ H2O + Trans-Oct-2-enoyl-CoA | cytosol | 4.2.1.17, 4.2.1.74, 1.1.1.35, 5.1.2.3, 5.3.3.8 | G_PA14_25080 or G_PA14_68530 or G_PA14_42080 or G_PA14_41950 or G_PA14_56250 | -
Acyl-CoA dehydrogenase (dodecanoyl-CoA) | FAD + Dodecanoyl-CoA (n-C12:0CoA) → FADH2 + Trans-Dodec-2-enoyl-CoA | cytosol | 1.3.3.6, 1.3.8.7, 1.3.8.8, 1.3.99.-, 1.3.99.3 | G_PA14_27730 or G_PA14_31580 | -
3-hydroxyacyl-CoA dehydratase (3-hydroxydodecanoyl-CoA) | (S)-3-Hydroxydodecanoyl-CoA ⇌ H2O + Trans-Dodec-2-enoyl-CoA | cytosol | 4.2.1.17, 4.2.1.74, 1.1.1.35, 5.1.2.3, 5.3.3.8 | G_PA14_25080 or G_PA14_68530 or G_PA14_42080 or G_PA14_41950 or G_PA14_56250 | -
Acyl-CoA dehydrogenase (tetradecanoyl-CoA) | FAD + Tetradecanoyl-CoA (n-C14:0CoA) ⇌ FADH2 + Trans-Tetradec-2-enoyl-CoA | cytosol | 1.3.3.6, 1.3.8.7, 1.3.8.8, 1.3.8.9, 1.3.99.-, 1.3.99.3 | G_PA14_27730 or G_PA14_31580 | -
3-cis-2-trans-enoyl-CoA isomerase | Tetradecenoyl-CoA (n-C14:1CoA) ⇌ Trans-Tetradec-2-enoyl-CoA | cytosol | 5.3.3.8, 1.1.1.35, 4.2.1.17, 5.1.2.3 | G_PA14_25080 | -
3-hydroxyacyl-CoA dehydratase (3-hydroxytetradecanoyl-CoA) | (S)-3-Hydroxytetradecanoyl-CoA ⇌ H2O + Trans-Tetradec-2-enoyl-CoA | cytosol | 4.2.1.17, 4.2.1.74, 1.1.1.35, 5.1.2.3, 5.3.3.8 | G_PA14_25080 or G_PA14_68530 or G_PA14_42080 or G_PA14_41950 or G_PA14_56250 | -
Acyl-CoA dehydrogenase (octadecanoyl-CoA) | FAD + Stearoyl-CoA (n-C18:0CoA) ⇌ FADH2 + Trans-Octadec-2-enoyl-CoA | cytosol | 1.3.99.- | G_PA14_27730 or G_PA14_06600 | -
3-cis-2-trans-enoyl-CoA isomerase | Octadecenoyl-CoA (n-C18:1CoA) ⇌ Trans-Octadec-2-enoyl-CoA | cytosol | 5.3.3.8, 1.1.1.35, 4.2.1.17, 5.1.2.3 | G_PA14_25080 | -
3-hydroxyacyl-CoA dehydratase (3-hydroxyoctadecanoyl-CoA) | (S)-3-Hydroxyoctadecanoyl-CoA ⇌ H2O + Trans-Octadec-2-enoyl-CoA | cytosol | 4.2.1.134, 4.2.1.17, 1.1.1.35, 5.1.2.3, 5.3.3.8 | G_PA14_25080 or G_PA14_68530 or G_PA14_42080 or G_PA14_41950 or G_PA14_56250 | -
3-cis-2-trans-enoyl-CoA isomerase | Hexadecenoyl-CoA (n-C16:1CoA) ⇌ Trans-Hexadec-2-enoyl-CoA | cytosol | 5.3.3.8, 1.1.1.35, 4.2.1.17, 5.1.2.3 | G_PA14_25080 | -
Acyl-CoA dehydrogenase (hexadecanoyl-CoA) | Palmitoyl-CoA (n-C16:0CoA) + FAD ⇌ FADH2 + Trans-Hexadec-2-enoyl-CoA | cytosol | 1.3.3.6, 1.3.8.7, 1.3.8.8, 1.3.8.9, 1.3.99.-, 1.3.99.3 | G_PA14_27730 or G_PA14_06600 | -
3-hydroxyacyl-CoA dehydratase (3-hydroxyhexadecanoyl-CoA) | (S)-3-Hydroxyhexadecanoyl-CoA ⇌ H2O + Trans-Hexadec-2-enoyl-CoA | cytosol | 4.2.1.17, 4.2.1.74, 1.1.1.35, 5.1.2.3, 5.3.3.8 | G_PA14_25080 or G_PA14_68530 or G_PA14_42080 or G_PA14_41950 or G_PA14_56250 | -
3-hydroxyacyl-CoA dehydratase (3-hydroxybutanoyl-CoA) | (S)-3-Hydroxybutanoyl-CoA ⇌ H2O + Crotonoyl-CoA | cytosol | 4.2.1.150, 4.2.1.17, 4.2.1.55, 1.1.1.35, 5.1.2.3, 5.3.3.8 | G_PA14_25080 or G_PA14_68530 or G_PA14_42080 or G_PA14_41950 or G_PA14_56250 | -
Acyl-CoA dehydrogenase (butanoyl-CoA) | FAD + Butanoyl-CoA ⇌ FADH2 + Crotonoyl-CoA | cytosol | 1.3.3.6, 1.3.8.1, 1.3.8.7, 1.3.99.-, 1.3.99.3 | G_PA14_27730 or G_PA14_31540 or G_PA14_66350 | -
3-hydroxyacyl-CoA dehydratase (3-hydroxydecanoyl-CoA) | (S)-3-Hydroxydecanoyl-CoA ⇌ H2O + Trans-Dec-2-enoyl-CoA | cytosol | 4.2.1.17, 4.2.1.74, 1.1.1.35, 5.1.2.3, 5.3.3.8 | G_PA14_25080 or G_PA14_68530 or G_PA14_42080 or G_PA14_41950 or G_PA14_56250 | -
Acyl-CoA dehydrogenase (decanoyl-CoA) | FAD + Decanoyl-CoA (n-C10:0CoA) ⇌ FADH2 + Trans-Dec-2-enoyl-CoA | cytosol | 1.3.99.3, 1.3.8.7, 1.3.99.- | G_PA14_27730 or G_PA14_31580 | -
3-hydroxyacyl-CoA dehydrogenase (3-oxooctadecanoyl-CoA) | NAD+ + (S)-3-Hydroxyoctadecanoyl-CoA → H+ + NADH + 3-Oxooctadecanoyl-CoA | cytosol | 1.1.1.35, 4.2.1.17, 5.1.2.3, 5.3.3.8 | G_PA14_25080 or G_PA14_68530 or G_PA14_42080 | -
Acetyl-CoA acyltransferase (hexadecanoyl-CoA), (r) | CoA + 3-Oxooctadecanoyl-CoA ⇌ Palmitoyl-CoA (n-C16:0CoA) + Acetyl-CoA | cytosol | 2.3.1.16 | G_PA14_25090 | -
Acetyl-CoA C-acetyltransferase | 2 Acetyl-CoA ⇌ CoA + Acetoacetyl-CoA | cytosol | 2.3.1.9, 2.3.1.16 | G_PA14_63250 or G_PA14_19430 or G_PA14_38630 or G_PA14_42090 or G_PA14_31530 | -
Acetyl-CoA C-acyltransferase (butanoyl-CoA) (r) | Acetyl-CoA + Butanoyl-CoA ⇌ CoA + 3-Oxohexanoyl-CoA | cytosol | 2.3.1.16, 2.3.1.9 | G_PA14_63250 or G_PA14_19430 or G_PA14_25090 or G_PA14_42090 or G_PA14_31530 | -
Acetyl-CoA C-acyltransferase (hexanoyl-CoA) (r) | Acetyl-CoA + Hexanoyl-CoA (n-C6:0CoA) ⇌ CoA + 3-Oxooctanoyl-CoA | cytosol | 2.3.1.9, 2.3.1.16 | G_PA14_25090 | -
Acetyl-CoA C-acyltransferase (octanoyl-CoA) (r) | Acetyl-CoA + Octanoyl-CoA (n-C8:0CoA) ⇌ CoA + 3-Oxodecanoyl-CoA | cytosol | 2.3.1.16, 2.3.1.9 | G_PA14_25090 | -
Acetyl-CoA C-acyltransferase (tetradecanoyl-CoA) (r) | Acetyl-CoA + Tetradecanoyl-CoA (n-C14:0CoA) ⇌ CoA + 3-Oxohexadecanoyl-CoA | cytosol | 2.3.1.155, 2.3.1.16, 2.3.1.9 | G_PA14_25090 | -
Acetyl-CoA carboxylase | ATP + Bicarbonate + Acetyl-CoA → ADP + Phosphate + H+ + Malonyl-CoA | cytosol | 6.4.1.2, 6.3.4.14 | G_PA14_17270 and G_PA14_64100 and G_PA14_64110 and G_PA14_23860 | -
Malonyl-CoA-ACP transacylase | Acyl carrier protein + Malonyl-CoA ⇌ CoA + Malonyl-[acyl-carrier protein] | cytosol | 2.3.1.-, 2.3.1.0, 2.3.1.39, 2.3.1.85, 2.3.1.86 | (G_PA14_02620 and G_PA14_25670) or (G_PA14_25670 and G_PA14_25650) | -
Beta-ketoacyl-ACP synthase | H+ + Malonyl-[acyl-carrier protein] + Acetyl-ACP → CO2 + Acyl carrier protein + Acetoacetyl-ACP | cytosol | 2.3.1.-, 2.3.1.179, 2.3.1.180, 2.3.1.41, 2.3.1.85, 2.3.1.86 | G_PA14_25690 or G_PA14_43690 | -
Acetyl-CoA ACP transacylase | Acyl carrier protein + Acetyl-CoA ⇌ CoA + Acetyl-ACP | cytosol | 2.3.1.-, 2.3.1.179, 2.3.1.180, 2.3.1.38, 2.3.1.41, 2.3.1.85, 2.3.1.86 | G_PA14_25670 and G_PA14_43690 | -
Beta-ketoacyl-ACP synthase (2) | H+ + Malonyl-[acyl-carrier protein] + Acetyl-CoA → CoA + CO2 + Acetoacetyl-ACP | cytosol | 2.3.1.180, 2.3.1.207 | G_PA14_21540 | -
Acetyl-CoA C-acyltransferase (dodecanoyl-CoA) (r) | Acetyl-CoA + Dodecanoyl-CoA (n-C12:0CoA) ⇌ CoA + 3-Oxotetradecanoyl-CoA | cytosol | 2.3.1.16, 2.3.1.9 | G_PA14_25090 | -
3-hydroxyacyl-CoA dehydrogenase (3-oxododecanoyl-CoA) | NAD+ + (S)-3-Hydroxydodecanoyl-CoA → H+ + NADH + 3-Oxododecanoyl-CoA | cytosol | 1.1.1.211, 1.1.1.35, 4.2.1.17, 5.1.2.3, 5.3.3.8 | G_PA14_25080 or G_PA14_68530 or G_PA14_42080 | -
Acetyl-CoA C-acyltransferase (decanoyl-CoA) (r) | CoA + 3-Oxododecanoyl-CoA → Acetyl-CoA + Decanoyl-CoA (n-C10:0CoA) | cytosol | 2.3.1.9, 2.3.1.16 | G_PA14_25090 | -
3-hydroxyacyl-CoA dehydrogenase (acetoacetyl-CoA) | NAD+ + (S)-3-Hydroxybutanoyl-CoA → H+ + NADH + Acetoacetyl-CoA | cytosol | 1.1.1.35, 4.2.1.17, 5.1.2.3, 5.3.3.8 | G_PA14_25080 or G_PA14_68530 or G_PA14_42080 | -
3-hydroxyacyl-CoA dehydrogenase (3-oxohexanoyl-CoA) | NAD+ + (S)-3-Hydroxyhexanoyl-CoA → H+ + NADH + 3-Oxohexanoyl-CoA | cytosol | 1.1.1.211, 1.1.1.35, 4.2.1.17, 5.1.2.3, 5.3.3.8 | G_PA14_25080 or G_PA14_68530 or G_PA14_42080 | -
3-hydroxyacyl-CoA dehydrogenase (3-oxooctanoyl-CoA) | NAD+ + (S)-3-Hydroxyoctanoyl-CoA → H+ + NADH + 3-Oxooctanoyl-CoA | cytosol | 1.1.1.211, 1.1.1.35, 4.2.1.17, 5.1.2.3, 5.3.3.8 | G_PA14_25080 or G_PA14_68530 or G_PA14_42080 | -
3-hydroxyacyl-CoA dehydrogenase (3-oxodecanoyl-CoA) | NAD+ + (S)-3-Hydroxydecanoyl-CoA → H+ + NADH + 3-Oxodecanoyl-CoA | cytosol | 1.1.1.211, 1.1.1.35, 4.2.1.17, 5.1.2.3, 5.3.3.8 | G_PA14_25080 or G_PA14_68530 or G_PA14_42080 | -
3-hydroxyacyl-CoA dehydrogenase (3-oxotetradecanoyl-CoA) | NAD+ + (S)-3-Hydroxytetradecanoyl-CoA → H+ + NADH + 3-Oxotetradecanoyl-CoA | cytosol | 1.1.1.211, 1.1.1.35, 4.2.1.17, 5.1.2.3, 5.3.3.8 | G_PA14_25080 or G_PA14_68530 or G_PA14_42080 | -
3-hydroxyacyl-CoA dehydrogenase (3-oxohexadecanoyl-CoA) | NAD+ + (S)-3-Hydroxyhexadecanoyl-CoA → H+ + NADH + 3-Oxohexadecanoyl-CoA | cytosol | 1.1.1.211, 1.1.1.35, 4.2.1.17, 5.1.2.3, 5.3.3.8 | G_PA14_25080 or G_PA14_68530 or G_PA14_42080 | -

Genes: G_PA14_63250, G_PA14_19430, G_PA14_38630, G_PA14_42090, G_PA14_31530, G_PA14_25090, G_PA14_17270, G_PA14_64100, G_PA14_64110, G_PA14_23860, G_PA14_31540, G_PA14_27730, G_PA14_66350, G_PA14_31580, G_PA14_06600, G_PA14_25670, G_PA14_43690, G_PA14_25080, G_PA14_68530, G_PA14_42080, G_PA14_41950, G_PA14_56250, G_PA14_25690, G_PA14_21540, G_PA14_02620, G_PA14_25650